One subsystem of 2702.475 (emmamglass/bacterialvaginosis_interactions), a genome-scale metabolic model of Gardnerella vaginalis: 4 reactions and 6 genes.
The model file names no subsystems; reactions are grouped by the subsystem or pathway that their identifiers have in BiGG, VMH, KEGG or MetaCyc, so a group may be only a fragment of its pathway.
Identifiers like gom:D7316_01316 are KEGG genes, often of other species, which seem to stand in for this genome's matching genes.

1. Sn-Glycerol-3-Phosphate Phosphohydrolase, EC 3.1.3.21
   Glycerol-3-phosphate + H2O → Glycerol + Phosphate  (cytosol)
   Genes: gom:D7316_01316 or gva:HMPREF0424_0678

2. Phosphatidylglycerol:Membrane-Derived-Oligosaccharide-D-Glucose Glycerophosphotransferase, EC 2.7.8.20
   Diglucosyl-diacylglycerol + Phosphatidylglycerol ⇌ Glycerophosphoglycoglycerolipid + 1,2-Diacyl-sn-glycerol  (cytosol)
   Genes: clj:CLJU_c08770

3. ATP:1,2-diacylglycerol 3-phosphotransferase, EC 2.7.1.107
   1,2-Diacyl-sn-glycerol + ATP ⇌ 1,2-diacyl-sn-glycerol 3-phosphate + ADP + H+  (cytosol)
   Genes: apr:Apre_0330 or bado:BBMN23_0398

4. UDPglucose:1,2-diacylglycerol 3-D-glucosyltransferase, EC 2.4.1.157, 2.4.1.336
   UDP-glucose + 1,2-Diacyl-sn-glycerol ⇌ Glcbeta1->3acyl2Gro + UDP  (cytosol)
   Genes: gva:HMPREF0424_1138

Genes: gom:D7316_01316, gva:HMPREF0424_0678, apr:Apre_0330, bado:BBMN23_0398, clj:CLJU_c08770, gva:HMPREF0424_1138

Subsystem: Glycerolipid metabolism